iJN1411final (janisshin/fitPerturbData): TCA Cycle
Organism: Pseudomonas putida KT2440
18 reactions and 28 genes.

- Acetyl CoA + Phosphate <-> Acetyl phosphate + CoA in the cytosol. phosphotransacetylase (EC 2.3.1.8), encoded by PP_0774.
- Citrate <-> cis Aconitate + H2O in the cytosol. aconitase half reaction A Citrate hydro lyase (EC 4.2.1.3), encoded by PP_2112 or PP_2339.
- cis Aconitate + H2O <-> Isocitrate in the cytosol. aconitase half reaction B Isocitrate hydro lyase (EC 4.2.1.3), encoded by PP_2339 or PP_2112.
- Isocitrate + NADP+ <-> 2 Oxoglutarate + CO2 + Nicotinamide adenine dinucleotide phosphate reduced in the cytosol. isocitrate dehydrogenase NADP (EC 1.1.1.42), encoded by PP_4012 or PP_4011.
- 2 Oxoglutarate + CoA + NAD+ -> CO2 + Nicotinamide adenine dinucleotide reduced + Succinyl CoA in the cytosol. 2 Oxoglutarate dehydrogenase (EC 1.2.1.52, 1.2.4.2, 1.8.1.4), encoded by PP_4189 and PP_4188 and PP_4187.
- CoA + S Succinyldihydrolipoamide <-> Dihydrolipoamide + Succinyl CoA in the cytosol. oxoglutarate dehydrogenase dihydrolipoamide S succinyltransferase reversible (EC 2.3.1.61), encoded by PP_4188.
- Dihydrolipoamide + NAD+ <-> H + Lipoamide + Nicotinamide adenine dinucleotide reduced in the cytosol. Pyruvate dehydrogenase dihydrolipoamide dehydrogenase reversible (EC 1.8.1.4), encoded by PP_5366 or PP_4187.
- 2 Oxoglutarate + H + Lipoamide <-> CO2 + S Succinyldihydrolipoamide in the cytosol. oxoglutarate dehydrogenase lipoamide (EC 1.2.4.2), encoded by PP_4189.
- ATP + CoA + Succinate <-> ADP + Phosphate + Succinyl CoA in the cytosol. succinyl CoA synthetase ADP forming (EC 6.2.1.5), encoded by PP_4186 and PP_4185.
- Isocitrate -> Glyoxylate + Succinate in the cytosol. Isocitrate lyase (EC 4.1.3.1), encoded by PP_4116.
- Acetyl CoA + Glyoxylate + H2O -> CoA + H + L Malate in the cytosol. malate synthase (EC 4.1.3.2), encoded by PP_0356.
- Fumarate + H2O <-> L Malate in the cytosol. fumarase (EC 4.2.1.2), encoded by PP_0944 or PP_1755 or PP_0897.
- L Malate + NAD+ <-> H + Nicotinamide adenine dinucleotide reduced + Oxaloacetate in the cytosol. malate dehydrogenase (EC 1.1.1.37), encoded by PP_0654.
- Acetyl CoA + H2O + Oxaloacetate -> Citrate + CoA + H in the cytosol. citrate synthase (EC 2.3.3.1, 2.3.3.16, 2.3.3.3), encoded by PP_4194.
- L Malate + Ubiquinone 8 -> Oxaloacetate + Ubiquinol 8 in the cytosol. Malate dehydrogenase ubiquinone 8 as acceptor (EC 1.1.99.16), encoded by PP_0751 or PP_1251 or PP_2925.
- L Malate + NADP+ -> CO2 + Nicotinamide adenine dinucleotide phosphate reduced + Pyruvate in the cytosol. malic enzyme NADP (EC 1.1.1.40), encoded by PP_5085.
- ATP + Bicarbonate + Pyruvate -> ADP + H + Oxaloacetate + Phosphate in the cytosol. pyruvate carboxylase (EC 6.4.1.1), encoded by PP_5347 and PP_5346.
- Ubiquinone 8 + Succinate -> Fumarate + Ubiquinol 8 in the cytosol. succinate dehydrogenase irreversible (EC 1.3.99.1), encoded by PP_4190 and PP_4191 and PP_4192 and PP_4193.

Genes: PP_2112, PP_2339, PP_4189, PP_4188, PP_4187, PP_4194, PP_0944, PP_1755, PP_0897, PP_4012, PP_4011, PP_4116, PP_0356, PP_0654, PP_0751, PP_1251, PP_2925, PP_5085, PP_5347, PP_5346, PP_5366, PP_0774, PP_4190, PP_4191, PP_4192, PP_4193, PP_4186, PP_4185